Organism: Homo sapiens
Category: Metabolic

## Summary
A triglyceride (TG, triacylglycerol, TAG, or triacylglyceride) is an ester derived from glycerol and three fatty acids. Triglycerides are the main constituents of body fat in humans and other animals, as well as vegetable fat. They are also present in the blood to enable the bidirectional transference of adipose fat and blood glucose from the liver, and are a major component of human skin oils. (Wikipedia) De novo biosynthesis of triglycerides is also known as the phosphatidic acid pathway, and it is mainly associated with the liver and adipose tissue. All membrane-localized enzymes are coloured dark green in the image. First, dihydroxyacetone phosphate (or glycerone phosphate) from glycolysis is used by the cytosolic enzyme glycerol-3-phosphate dehydrogenase [NAD(+)] to synthesize sn-glycerol 3-phosphate. Second, the mitochondrial outer membrane enzyme glycerol-3-phosphate acyltransferase esterifies an acyl-group to the sn-1 position of sn-glycerol 3-phosphate to form 1-acyl-sn-glycerol 3-phosphate (lysophosphatidic acid or LPA). The next three steps are localized to the endoplasmic reticulum membrane. The enzyme 1-acyl-sn-glycerol-3-phosphate acyltransferase converts LPA into phosphatidic acid (1,2-diacyl-sn-glycerol 3-phosphate) by esterifying an acyl-group to the sn-2 position of the glycerol backbone. Next, magnesium-dependent phosphatidate phosphatase catalyzes the conversion of phosphatidic acid into diacylglycerol. Last, the enzyme diacylglycerol O-acyltransferase synthesizes triacylglycerol from diacylglycerol and a fatty acyl-CoA.

## Proteins
Glycerol-3-phosphate acyltransferase 1, mitochondrial (GPAM, Q9HCL2); Glycerol-3-phosphate dehydrogenase [NAD(+)], cytoplasmic (GPD1, P21695); 1-acyl-sn-glycerol-3-phosphate acyltransferase alpha (AGPAT1, Q99943); Diacylglycerol O-acyltransferase 1 (DGAT1, O75907); Phosphatidate phosphatase LPIN1 (LPIN1, Q14693)

## Metabolites
Anteisopentacosanoyl-CoA; Coenzyme A; DG(a-25:0/8:0/0:0); Dihydroxyacetone phosphate; Glycerol 3-phosphate; Hydrogen Ion; LPA(a-25:0/0:0); NAD; NADH; Nonadecanoyl-CoA; Octanoyl-CoA; PA(a-25:0/8:0); Phosphate; TG(a-25:0/8:0/19:0); Water

## Reactions and transport
1. NADH + Dihydroxyacetone phosphate + Hydrogen Ion => NAD + Glycerol 3-phosphate; enzyme: Glycerol-3-phosphate dehydrogenase [NAD(+)], cytoplasmic (GPD1)
2. Anteisopentacosanoyl-CoA + Glycerol 3-phosphate => Coenzyme A + LPA(a-25:0/0:0); enzyme: Glycerol-3-phosphate acyltransferase 1, mitochondrial (GPAM)
3. LPA(a-25:0/0:0) + Octanoyl-CoA => Coenzyme A + PA(a-25:0/8:0); enzyme: 1-acyl-sn-glycerol-3-phosphate acyltransferase alpha (AGPAT1)
4. Water + PA(a-25:0/8:0) => Phosphate + DG(a-25:0/8:0/0:0); enzyme: Phosphatidate phosphatase LPIN1 (LPIN1)
5. Nonadecanoyl-CoA + DG(a-25:0/8:0/0:0) => Coenzyme A + TG(a-25:0/8:0/19:0); enzyme: Diacylglycerol O-acyltransferase 1 (DGAT1)

## Linked pathways
Glycolysis via Dihydroxyacetone phosphate

## References
PMID 18238778, PMID 21873652, PMID 16214399, PMID 8944226, PMID 24549054, PMID 7772607, PMID 14702039, PMID 17974005

Pathway: De Novo Triacylglycerol Biosynthesis TG(a-25:0/8:0/19:0) (SMP0039091, PW039995)